One subsystem of AGORA2 Streptococcus agalactiae FSL S3 277, a genome-scale metabolic model of Streptococcus agalactiae FSL S3 277, version 2.01: 134 reactions and 43 genes.

1. 14-methyl-hexa-decanoyl-ACP[acyl-carrier-protein] transferase, EC 2.3.1.180
   14-methyl-hexa-decanoyl-ACP + Coenzyme A <=> acyl carrier protein + fa12coa,Anteiso-C17:0 CoA Anteisoheptadecanoyl-CoA  (cytosol)
   Genes: WP_001044784.1 or SAG0021_RS115120

2. 2-methylbutanoyl-CoA[acyl-carrier-protein] transferase, EC 2.3.1.180
   2-methylbutanoyl-CoA(4-) + acyl carrier protein <=> 2-methylbutanoyl-ACP,2-methylbutyryl-ACP + Coenzyme A  (cytosol)
   Genes: WP_001044784.1 or SAG0021_RS115120

3. 12-methyl-tetra-decanoyl-ACP[acyl-carrier-protein] transferase, EC 2.3.1.180
   12-methyl-tetra-decanoyl-ACP + Coenzyme A <=> acyl carrier protein + fa4coa,Anteiso-C15:0 CoA Anteisopentadecanoyl-CoA  (cytosol)
   Genes: SAG0021_RS115120 or WP_001044784.1

4. 2-methylpropionyl-CoA[acyl-carrier-protein] transferase, EC 2.3.1.180
   acyl carrier protein + isobutyryl-CoA(4-) <=> 2-methylpropionyl-ACP,isobutyryl-ACP + Coenzyme A  (cytosol)
   Genes: WP_001044784.1 or SAG0021_RS115120

5. 14-methyl-pentadecanoyl-ACP[acyl-carrier-protein] transferase, EC 2.3.1.180
   14-methyl-pentadecanoyl-ACP + Coenzyme A <=> acyl carrier protein + fa6coa,Iso-C16:0 CoA Isohexadecanoyl-CoA  (cytosol)
   Genes: SAG0021_RS115120 or WP_001044784.1

6. 15-methyl-hexa-decanoyl-ACP[acyl-carrier-protein] transferase, EC 2.3.1.180
   15-methyl-hexa-decanoyl-ACP + Coenzyme A <=> acyl carrier protein + fa11coa, Iso-C17:0 CoA Isoheptadecanoyl-CoA  (cytosol)
   Genes: SAG0021_RS115120 or WP_001044784.1

7. 13-methyl-tetra-decanoyl-ACP[acyl-carrier-protein] transferase, EC 2.3.1.180
   13-methyl-tetra-decanoyl-ACP + Coenzyme A <=> acyl carrier protein + fa3coa,Iso-C15:0 CoA Isopentadecanoyl-CoA  (cytosol)
   Genes: SAG0021_RS115120 or WP_001044784.1

8. 12-methyl-tridecanoyl-ACP[acyl-carrier-protein] transferase, EC 2.3.1.180
   12-methyl-tridecanoyl-ACP + Coenzyme A <=> acyl carrier protein + fa1coa,Iso-C14:0 CoA Isotetradecanoyl-CoA  (cytosol)
   Genes: WP_001044784.1 or SAG0021_RS115120

9. 3-methylbutanoyl-CoA[acyl-carrier-protein] transferase, EC 2.3.1.180
   acyl carrier protein + Isovaleryl-CoA <=> 3-methylbutanoyl-ACP,isovaleryl-ACP + Coenzyme A  (cytosol)
   Genes: WP_001044784.1 or SAG0021_RS115120

10. hexadecanoyl-ACP[acyl-carrier-protein] transferase, EC 2.3.1.180
   Coenzyme A + Palmitoyl-ACP (n-C16:0ACP) <=> acyl carrier protein + Palmitoyl-CoA (n-C16:0CoA)  (cytosol)
   Genes: WP_001044784.1 or SAG0021_RS115120

11. stearyl-ACP[acyl-carrier-protein] transferase, EC 2.3.1.180
   Coenzyme A + Octadecanoyl-ACP (n-C18:0ACP) <=> acyl carrier protein + Stearoyl-CoA (n-C18:0CoA)  (cytosol)
   Genes: SAG0021_RS115120 or WP_001044784.1

12. tetradecanoyl-ACP[acyl-carrier-protein] transferase, EC 2.3.1.180
   Coenzyme A + Myristoyl-ACP (n-C14:0ACP) <=> acyl carrier protein + Tetradecanoyl-CoA (n-C14:0CoA)  (cytosol)
   Genes: SAG0021_RS115120 or WP_001044784.1

13. myristoyl-1-acylglycerol-3-phosphate O-acyltransferase, EC 2.3.1.51
   1-tetradecanoyl-sn-glycerol 3-phosphate + Tetradecanoyl-CoA (n-C14:0CoA) => Coenzyme A + 1,2-ditetradecanoyl-sn-glycerol 3-phosphate  (cytosol)
   Genes: SAG0021_RS122965

14. CDP-diacylglycerol synthetase (n-C14:0), EC 2.7.7.41
   CTP + proton + 1,2-ditetradecanoyl-sn-glycerol 3-phosphate => CDP-1,2-ditetradecanoylglycerol + Diphosphate  (cytosol)
   Genes: QOR44_RS09075 [WP_000664686.1] or SAG0021_RS119850

15. Phosphatidylglycerol synthase (n-C14:0), EC 2.7.8.5
   CDP-1,2-ditetradecanoylglycerol + Glycerol 3-phosphate => CMP + proton + Phosphatidylglycerophosphate (ditetradecanoyl, n-C14:0)  (cytosol)
   Genes: SAG0021_RS117785 or WP_000239225.1

16. phosphatidylglycerol phosphate phosphatase (n-C14:0), EC 3.1.3.27
   Water + Phosphatidylglycerophosphate (ditetradecanoyl, n-C14:0) => Phosphatidylglycerol (ditetradecanoyl, n-C14:0) + hydrogenphosphate  (cytosol)
   Genes: SAG0021_RS113470

17. myristoyl-cardiolipin synthase, EC 2.7.8.-
   2 Phosphatidylglycerol (ditetradecanoyl, n-C14:0) <=> cardiolipin (tetratetradecanoyl, n-C14:0) + Glycerol  (cytosol)
   Genes: SAG0021_RS115020

18. palmitoyl-cardiolipin synthase, EC 2.7.8.-
   2 Phosphatidylglycerol (dihexadecanoyl, n-C16:0) <=> cardiolipin (tetrahexadecanoyl, n-C16:0) + Glycerol  (cytosol)
   Genes: SAG0021_RS115020

19. stearoyl-cardiolipin synthase, EC 2.7.8.-
   2 Phosphatidylglycerol (dioctadecanoyl, n-C18:0) <=> cardiolipin (tetraoctadecanoyl, n-C18:0) + Glycerol  (cytosol)
   Genes: SAG0021_RS115020

20. anteisopentadecanoyl-cardiolipin synthase, EC 2.7.8.-
   2 Phosphatidylglycerol (12-methyl-tetradecanoyl, anteiso-C15) <=> cardiolipin (12-methyl-tetradecanoyl, anteiso-C15) + Glycerol  (cytosol)
   Genes: SAG0021_RS115020

21. anteisoheptadecanoyl-cardiolipin synthase, EC 2.7.8.-
   2 Phosphatidylglycerol (14-methyl-hexadecanoyl, anteiso-C17) <=> cardiolipin (14-methyl-hexadecanoyl, anteiso-C17) + Glycerol  (cytosol)
   Genes: SAG0021_RS115020

22. isotetradecanoyl-cardiolipin synthase, EC 2.7.8.-
   2 Phosphatidylglycerol (12-methyltridecanoyl, iso-C14) <=> cardiolipin (12-methyl-tridecanoyl, iso-C14) + Glycerol  (cytosol)
   Genes: SAG0021_RS115020

23. isopentadecanoyl-cardiolipin synthase, EC 2.7.8.-
   2 Phosphatidylglycerol (13-methyltetradecanoyl, iso-C15) <=> cardiolipin (13-methyl-tetradecanoyl, iso-C15) + Glycerol  (cytosol)
   Genes: SAG0021_RS115020

24. isohexadecanoyl-cardiolipin synthase, EC 2.7.8.-
   2 Phosphatidylglycerol (14-methylpentadecanoyl, iso-C16) <=> cardiolipin (14-methyl-pentadecanoyl, iso-C16) + Glycerol  (cytosol)
   Genes: SAG0021_RS115020

25. isoheptadecanoyl-cardiolipin synthase, EC 2.7.8.-
   2 Phosphatidylglycerol (15-methyl-hexadecanoyl, iso-C17) <=> cardiolipin (15-methyl-hexadecanoyl, iso-C17) + Glycerol  (cytosol)
   Genes: SAG0021_RS115020

26. Glycerol dehydrogenase, EC 1.1.1.6
   Glycerol + Nicotinamide adenine dinucleotide => glycerone + proton + Nicotinamide adenine dinucleotide - reduced  (cytosol)
   Genes: (SAG0021_RS123300 or QOR44_RS09470 [WP_000210838.1] or SAG0021_RS121430 or QOR44_RS01865 [WP_000862118.1]) or (SAG0021_RS121430 or QOR44_RS01865 [WP_000862118.1] or SAG0021_RS123300 or QOR44_RS09470 [WP_000210838.1])

27. Glycerol Kinase, EC 2.7.1.30
   ATP + Glycerol => ADP + Glycerol 3-phosphate + proton  (cytosol)
   Genes: SAG0021_RS119050 or glpK [WP_000093527.1]

28. glycerol-3-phosphate acyltransferase (C12:0), EC 2.3.1.15
   Dodecanoyl-ACP (n-C12:0ACP) + Glycerol 3-phosphate => 1-acyl-sn-glycerol 3-phosphate(2-) + acyl carrier protein  (cytosol)
   Genes: WP_001021322.1 or (SAG0021_RS115180 and SAG0021_RS122125)

29. 1-tetradecanoyl-sn-glycerol 3-phosphate O-acyltransferase (n-C12:0), EC 2.3.1.51
   1-acyl-sn-glycerol 3-phosphate(2-) + Dodecanoyl-ACP (n-C12:0ACP) => acyl carrier protein + 1,2-didodecanoyl-sn-glycerol 3-phosphate  (cytosol)
   Genes: SAG0021_RS122965

30. CDP-diacylglycerol synthetase (n-C12:0), EC 2.7.7.41
   CTP + proton + 1,2-didodecanoyl-sn-glycerol 3-phosphate => CDP-1,2-didodecanoylglycerol + Diphosphate  (cytosol)
   Genes: QOR44_RS09075 [WP_000664686.1] or SAG0021_RS119850

31. Phosphatidylglycerol synthase (n-C12:0), EC 2.7.8.5
   CDP-1,2-didodecanoylglycerol + Glycerol 3-phosphate => CMP + proton + Phosphatidylglycerophosphate (didodecanoyl, n-C12:0)  (cytosol)
   Genes: WP_000239225.1 or SAG0021_RS117785

32. phosphatidylglycerol phosphate phosphatase (n-C14:0), EC 3.1.3.27
   Water + Phosphatidylglycerophosphate (didodecanoyl, n-C12:0) => Phosphatidylglycerol (didodecanoyl, n-C12:0) + hydrogenphosphate  (cytosol)
   Genes: SAG0021_RS113470

33. glycerol-3-phosphate acyltransferase (C14:0), EC 2.3.1.15
   Glycerol 3-phosphate + Myristoyl-ACP (n-C14:0ACP) => 1-tetradecanoyl-sn-glycerol 3-phosphate + acyl carrier protein  (cytosol)
   Genes: WP_001021322.1 or (SAG0021_RS122125 and SAG0021_RS115180)

34. 1-tetradecanoyl-sn-glycerol 3-phosphate O-acyltransferase (n-C14:0), EC 2.3.1.51
   1-tetradecanoyl-sn-glycerol 3-phosphate + Myristoyl-ACP (n-C14:0ACP) => acyl carrier protein + 1,2-ditetradecanoyl-sn-glycerol 3-phosphate  (cytosol)
   Genes: SAG0021_RS122965

35. glycerol-3-phosphate acyltransferase (C14:1), EC 2.3.1.15
   Glycerol 3-phosphate + cis-tetradec-7-enoyl-[acyl-carrier protein] (n-C14:1) => 1-tetradec-7-enoyl-sn-glycerol 3-phosphate + acyl carrier protein  (cytosol)
   Genes: WP_001021322.1 or (SAG0021_RS122125 and SAG0021_RS115180)

36. 1-tetradec-7-enoyl-sn-glycerol 3-phosphate O-acyltransferase (n-C14:1), EC 2.3.1.51
   1-tetradec-7-enoyl-sn-glycerol 3-phosphate + cis-tetradec-7-enoyl-[acyl-carrier protein] (n-C14:1) => acyl carrier protein + 1,2-ditetradec-7-enoyl-sn-glycerol 3-phosphate  (cytosol)
   Genes: SAG0021_RS122965

37. CDP-diacylglycerol synthetase (n-C14:1), EC 2.7.7.41
   CTP + proton + 1,2-ditetradec-7-enoyl-sn-glycerol 3-phosphate => CDP-1,2-ditetradec-7-enoylglycerol + Diphosphate  (cytosol)
   Genes: SAG0021_RS119850 or QOR44_RS09075 [WP_000664686.1]

38. Phosphatidylglycerol synthase (n-C14:1), EC 2.7.8.5
   CDP-1,2-ditetradec-7-enoylglycerol + Glycerol 3-phosphate => CMP + proton + Phosphatidylglycerophosphate (ditetradec-7-enoyl, n-C14:1)  (cytosol)
   Genes: SAG0021_RS117785 or WP_000239225.1

39. phosphatidylglycerol phosphate phosphatase (n-C14:1), EC 3.1.3.27
   Water + Phosphatidylglycerophosphate (ditetradec-7-enoyl, n-C14:1) => Phosphatidylglycerol (ditetradec-7-enoyl, n-C14:1) + hydrogenphosphate  (cytosol)
   Genes: SAG0021_RS113470

40. glycerol-3-phosphate acyltransferase (C16:0), EC 2.3.1.15
   Glycerol 3-phosphate + Palmitoyl-ACP (n-C16:0ACP) => 1-hexadecanoyl-sn-glycerol 3-phosphate + acyl carrier protein  (cytosol)
   Genes: WP_001021322.1 or (SAG0021_RS115180 and SAG0021_RS122125)

41. palmitoyl-1-acylglycerol-3-phosphate O-acyltransferase, EC 2.3.1.51
   1-hexadecanoyl-sn-glycerol 3-phosphate + Palmitoyl-CoA (n-C16:0CoA) => Coenzyme A + 1,2-dihexadecanoyl-sn-glycerol 3-phosphate  (cytosol)
   Genes: SAG0021_RS122965

42. CDP-diacylglycerol synthetase (n-C16:0), EC 2.7.7.41
   CTP + proton + 1,2-dihexadecanoyl-sn-glycerol 3-phosphate => CDP-1,2-dihexadecanoylglycerol + Diphosphate  (cytosol)
   Genes: QOR44_RS09075 [WP_000664686.1] or SAG0021_RS119850

43. Phosphatidylglycerol synthase (n-C16:0), EC 2.7.8.5
   CDP-1,2-dihexadecanoylglycerol + Glycerol 3-phosphate => CMP + proton + Phosphatidylglycerophosphate (dihexadecanoyl, n-C16:0)  (cytosol)
   Genes: SAG0021_RS117785 or WP_000239225.1

44. phosphatidylglycerol phosphate phosphatase (n-C16:0), EC 3.1.3.27
   Water + Phosphatidylglycerophosphate (dihexadecanoyl, n-C16:0) => Phosphatidylglycerol (dihexadecanoyl, n-C16:0) + hydrogenphosphate  (cytosol)
   Genes: SAG0021_RS113470

45. 1-hexadecanoyl-sn-glycerol 3-phosphate O-acyltransferase (n-C16:0), EC 2.3.1.51
   1-hexadecanoyl-sn-glycerol 3-phosphate + Palmitoyl-ACP (n-C16:0ACP) => acyl carrier protein + 1,2-dihexadecanoyl-sn-glycerol 3-phosphate  (cytosol)
   Genes: SAG0021_RS122965

46. glycerol-3-phosphate acyltransferase (C16:1), EC 2.3.1.15
   Glycerol 3-phosphate + cis-hexadec-9-enoyl-[acyl-carrier protein] (n-C16:1) => 1-hexadec-9-enoyl-sn-glycerol 3-phosphate + acyl carrier protein  (cytosol)
   Genes: WP_001021322.1 or (SAG0021_RS122125 and SAG0021_RS115180)

47. 1-hexadec-7-enoyl-sn-glycerol 3-phosphate O-acyltransferase (n-C16:1), EC 2.3.1.51
   1-hexadec-9-enoyl-sn-glycerol 3-phosphate + cis-hexadec-9-enoyl-[acyl-carrier protein] (n-C16:1) => acyl carrier protein + 1,2-dihexadec-9-enoyl-sn-glycerol 3-phosphate  (cytosol)
   Genes: SAG0021_RS122965

48. CDP-diacylglycerol synthetase (n-C16:1), EC 2.7.7.41
   CTP + proton + 1,2-dihexadec-9-enoyl-sn-glycerol 3-phosphate => CDP-1,2-dihexadec-9-enoylglycerol + Diphosphate  (cytosol)
   Genes: SAG0021_RS119850 or QOR44_RS09075 [WP_000664686.1]

49. Phosphatidylglycerol synthase (n-C16:1), EC 2.7.8.5
   CDP-1,2-dihexadec-9-enoylglycerol + Glycerol 3-phosphate => CMP + proton + Phosphatidylglycerophosphate (dihexadec-9-enoyl, n-C16:1)  (cytosol)
   Genes: WP_000239225.1 or SAG0021_RS117785

50. phosphatidylglycerol phosphate phosphatase (n-C16:1), EC 3.1.3.27
   Water + Phosphatidylglycerophosphate (dihexadec-9-enoyl, n-C16:1) => Phosphatidylglycerol (dihexadec-9-enoyl, n-C16:1) + hydrogenphosphate  (cytosol)
   Genes: SAG0021_RS113470

51. glycerol-3-phosphate acyltransferase (C18:0), EC 2.3.1.15
   Glycerol 3-phosphate + Octadecanoyl-ACP (n-C18:0ACP) => 1-octadecanoyl-sn-glycerol 3-phosphate + acyl carrier protein  (cytosol)
   Genes: WP_001021322.1 or (SAG0021_RS122125 and SAG0021_RS115180)

52. stearoyl-1-acylglycerol-3-phosphate O-acyltransferase, EC 2.3.1.51
   1-octadecanoyl-sn-glycerol 3-phosphate + Stearoyl-CoA (n-C18:0CoA) => Coenzyme A + 1,2-dioctadecanoyl-sn-glycerol 3-phosphate  (cytosol)
   Genes: SAG0021_RS122965

53. CDP-diacylglycerol synthetase (n-C18:0), EC 2.7.7.41
   CTP + proton + 1,2-dioctadecanoyl-sn-glycerol 3-phosphate => CDP-1,2-dioctadecanoylglycerol + Diphosphate  (cytosol)
   Genes: SAG0021_RS119850 or QOR44_RS09075 [WP_000664686.1]

54. Phosphatidylglycerol synthase (n-C18:0), EC 2.7.8.5
   CDP-1,2-dioctadecanoylglycerol + Glycerol 3-phosphate => CMP + proton + Phosphatidylglycerophosphate (dioctadecanoyl, n-C18:0)  (cytosol)
   Genes: SAG0021_RS117785 or WP_000239225.1

55. phosphatidylglycerol phosphate phosphatase (n-C18:0), EC 3.1.3.27
   Water + Phosphatidylglycerophosphate (dioctadecanoyl, n-C18:0) => Phosphatidylglycerol (dioctadecanoyl, n-C18:0) + hydrogenphosphate  (cytosol)
   Genes: SAG0021_RS113470

56. Phosphatidylserine syntase (n-C18:0), EC 2.7.8.8
   CDP-1,2-dioctadecanoylglycerol + L-serine => CMP + proton + phosphatidylserine (dioctadecanoyl, n-C18:0)  (cytosol)

57. Phosphatidylserine decarboxylase (n-C18:0), EC 4.1.1.65
   proton + phosphatidylserine (dioctadecanoyl, n-C18:0) => Carbon dioxide + phosphatidylethanolamine (dioctadecanoyl, n-C18:0)  (cytosol)

58. Phosphatidate phosphatase (n-C18:0), EC 3.1.3.4
   Water + 1,2-dioctadecanoyl-sn-glycerol 3-phosphate => 1,2-Diacyl-sn-glycerol (dioctadecanoyl, n-C18:0) + hydrogenphosphate  (cytosol)

59. diacylglycerol kinase (n-C18:0), EC 2.7.1.107
   1,2-Diacyl-sn-glycerol (dioctadecanoyl, n-C18:0) + ATP => ADP + proton + 1,2-dioctadecanoyl-sn-glycerol 3-phosphate  (cytosol)
   Genes: WP_000744288.1 or SAG0021_RS122760 or WP_000833759.1

60. 1-octadecanoyl-sn-glycerol 3-phosphate O-acyltransferase (n-C18:0), EC 2.3.1.51
   1-octadecanoyl-sn-glycerol 3-phosphate + Octadecanoyl-ACP (n-C18:0ACP) => acyl carrier protein + 1,2-dioctadecanoyl-sn-glycerol 3-phosphate  (cytosol)
   Genes: SAG0021_RS122965

61. glycerol-3-phosphate acyltransferase (C18:1), EC 2.3.1.15
   Glycerol 3-phosphate + cis-octadec-11-enoyl-[acyl-carrier protein] (n-C18:1) => 1-octadec-11-enoyl-sn-glycerol 3-phosphate + acyl carrier protein  (cytosol)
   Genes: WP_001021322.1 or (SAG0021_RS122125 and SAG0021_RS115180)

62. 1-octadec-7-enoyl-sn-glycerol 3-phosphate O-acyltransferase (n-C18:1), EC 2.3.1.51
   1-octadec-11-enoyl-sn-glycerol 3-phosphate + cis-octadec-11-enoyl-[acyl-carrier protein] (n-C18:1) => acyl carrier protein + 1,2-dioctadec-11-enoyl-sn-glycerol 3-phosphate  (cytosol)
   Genes: SAG0021_RS122965

63. CDP-diacylglycerol synthetase (n-C18:1), EC 2.7.7.41
   CTP + proton + 1,2-dioctadec-11-enoyl-sn-glycerol 3-phosphate => CDP-1,2-dioctadec-11-enoylglycerol + Diphosphate  (cytosol)
   Genes: SAG0021_RS119850 or QOR44_RS09075 [WP_000664686.1]

64. Phosphatidylglycerol synthase (n-C18:1), EC 2.7.8.5
   CDP-1,2-dioctadec-11-enoylglycerol + Glycerol 3-phosphate => CMP + proton + Phosphatidylglycerophosphate (dioctadec-11-enoyl, n-C18:1)  (cytosol)
   Genes: WP_000239225.1 or SAG0021_RS117785

65. phosphatidylglycerol phosphate phosphatase (n-C18:1), EC 3.1.3.27
   Water + Phosphatidylglycerophosphate (dioctadec-11-enoyl, n-C18:1) => Phosphatidylglycerol (dioctadec-11-enoyl, n-C18:1) + hydrogenphosphate  (cytosol)
   Genes: SAG0021_RS113470

66. anteisopentadecanoyl-glycerol-3-phosphate O-acyltransferase, EC 2.3.1.15
   fa4coa,Anteiso-C15:0 CoA Anteisopentadecanoyl-CoA + Glycerol 3-phosphate + proton => 1-anteisopentadecanoyl-sn-glycerol 3-phosphate (12-methyl-tetradecanoyl, anteiso-C15) + Coenzyme A  (cytosol)
   Genes: WP_001021322.1 or (SAG0021_RS122125 and SAG0021_RS115180)

67. anteisopentadecanoyl-1-acylglycerol-3-phosphate O-acyltransferase, EC 2.3.1.51
   1-anteisopentadecanoyl-sn-glycerol 3-phosphate (12-methyl-tetradecanoyl, anteiso-C15) + fa4coa,Anteiso-C15:0 CoA Anteisopentadecanoyl-CoA => Coenzyme A + proton + 1,2-dianteisopentadecanoyl-sn-glycerol 3-phosphate (12-methyl-tetradecanoyl, anteiso-C15)  (cytosol)
   Genes: SAG0021_RS122965

68. anteisopentadecanoyl-phosphatidate cytidylyltransferase, EC 2.7.7.41
   CTP + proton + 1,2-dianteisopentadecanoyl-sn-glycerol 3-phosphate (12-methyl-tetradecanoyl, anteiso-C15) => CDP-1,2-dianteisopentadecanoylglycerol (12-methyl-tetradecanoyl, anteiso-C15) + Diphosphate  (cytosol)
   Genes: QOR44_RS09075 [WP_000664686.1] or SAG0021_RS119850

69. anteisopentadecanoyl-CDPdiacylglycerolsn-glycerol-3-phosphate 3-phosphatidyltransferase, EC 2.7.8.5
   CDP-1,2-dianteisopentadecanoylglycerol (12-methyl-tetradecanoyl, anteiso-C15) + Glycerol 3-phosphate => CMP + proton + Phosphatidylglycerophosphate (12-methyl-tetradecanoyl, anteiso-C15)  (cytosol)
   Genes: SAG0021_RS117785 or WP_000239225.1

70. anteisopentadecanoyl-Phosphatidylglycerophosphate phosphohydrolase, EC 3.1.3.27
   Water + Phosphatidylglycerophosphate (12-methyl-tetradecanoyl, anteiso-C15) => Phosphatidylglycerol (12-methyl-tetradecanoyl, anteiso-C15) + hydrogenphosphate  (cytosol)
   Genes: SAG0021_RS113470

71. anteisoheptadecanoyl-glycerol-3-phosphate O-acyltransferase, EC 2.3.1.15
   fa12coa,Anteiso-C17:0 CoA Anteisoheptadecanoyl-CoA + Glycerol 3-phosphate => 1-anteisoheptadecanoyl-sn-glycerol 3-phosphate (14-methyl-hexadecanoyl, anteiso-C17) + Coenzyme A  (cytosol)
   Genes: WP_001021322.1 or (SAG0021_RS115180 and SAG0021_RS122125)

72. anteisoheptadecanoyl-1-acylglycerol-3-phosphate O-acyltransferase, EC 2.3.1.51
   1-anteisoheptadecanoyl-sn-glycerol 3-phosphate (14-methyl-hexadecanoyl, anteiso-C17) + fa12coa,Anteiso-C17:0 CoA Anteisoheptadecanoyl-CoA => Coenzyme A + 1,2-dianteisoheptadecanoyl-sn-glycerol 3-phosphate (14-methyl-hexadecanoyl, anteiso-C17)  (cytosol)
   Genes: SAG0021_RS122965

73. anteisoheptadecanoyl-phosphatidate cytidylyltransferase, EC 2.7.7.41
   CTP + proton + 1,2-dianteisoheptadecanoyl-sn-glycerol 3-phosphate (14-methyl-hexadecanoyl, anteiso-C17) => CDP-1,2-dianteisoheptadecanoylglycerol (14-methyl-hexadecanoyl, anteiso-C17) + Diphosphate  (cytosol)
   Genes: QOR44_RS09075 [WP_000664686.1] or SAG0021_RS119850

74. anteisoheptadecanoyl-CDPdiacylglycerolsn-glycerol-3-phosphate 3-phosphatidyltransferase, EC 2.7.8.5
   CDP-1,2-dianteisoheptadecanoylglycerol (14-methyl-hexadecanoyl, anteiso-C17) + Glycerol 3-phosphate => CMP + proton + Phosphatidylglycerophosphate (14-methyl-hexadecanoyl, anteiso-C17)  (cytosol)
   Genes: SAG0021_RS117785 or WP_000239225.1

75. anteisoheptadecanoyl-Phosphatidylglycerophosphate phosphohydrolase, EC 3.1.3.27
   Water + Phosphatidylglycerophosphate (14-methyl-hexadecanoyl, anteiso-C17) => Phosphatidylglycerol (14-methyl-hexadecanoyl, anteiso-C17) + hydrogenphosphate  (cytosol)
   Genes: SAG0021_RS113470

76. anteisoheptadecanoyl-CDPdiacylglycerol-serine O-phosphatidyltransferase, EC 2.7.8.8
   CDP-1,2-dianteisoheptadecanoylglycerol (14-methyl-hexadecanoyl, anteiso-C17) + L-serine => CMP + proton + Phosphatidylserine (14-methyl-hexadecanoyl, anteiso-C17)  (cytosol)

77. anteisoheptadecanoyl-phosphatidylserine decarboxylase, EC 4.1.1.65
   proton + Phosphatidylserine (14-methyl-hexadecanoyl, anteiso-C17) => Carbon dioxide + Phosphatidylethanolamine (14-methyl-hexadecanoyl, anteiso-C17)  (cytosol)

78. anteisoheptadecanoyl-phosphatidic acid phosphatase, EC 3.1.3.4
   Water + 1,2-dianteisoheptadecanoyl-sn-glycerol 3-phosphate (14-methyl-hexadecanoyl, anteiso-C17) => 1,2-Dianteisoheptadecanoyl-sn-glycerol + hydrogenphosphate  (cytosol)

79. anteisoheptadecanoyl-UDP-glucosyltransferase (monoglucosyl)
   1,2-Dianteisoheptadecanoyl-sn-glycerol + UDPglucose <=> proton + Monoglucosyl-1,2 dianteisoheptadecanoylglycerol + UDP  (cytosol)

80. anteisoheptadecanoyl-UDP-glucosyltransferase (diglucosyl)
   Monoglucosyl-1,2 dianteisoheptadecanoylglycerol + UDPglucose <=> Diglucosyl-1,2 dianteisoheptadecanoylglycerol + proton + UDP  (cytosol)

81. anteisoheptadecanoyl-Diacylglycerol kinase, EC 2.7.1.107
   1,2-Dianteisoheptadecanoyl-sn-glycerol + ATP => ADP + proton + 1,2-dianteisoheptadecanoyl-sn-glycerol 3-phosphate (14-methyl-hexadecanoyl, anteiso-C17)  (cytosol)
   Genes: SAG0021_RS122760 or WP_000833759.1 or WP_000744288.1

82. isotetradecanoyl-glycerol-3-phosphate O-acyltransferase, EC 2.3.1.15
   Glycerol 3-phosphate + proton + fa1coa,Iso-C14:0 CoA Isotetradecanoyl-CoA => 1-isotetradecanoyl-sn-glycerol 3-phosphate (12-methyl-tridecanoyl, iso-C14) + Coenzyme A  (cytosol)
   Genes: WP_001021322.1 or (SAG0021_RS122125 and SAG0021_RS115180)

83. isotetradecanoyl-1-acylglycerol-3-phosphate O-acyltransferase, EC 2.3.1.51
   1-isotetradecanoyl-sn-glycerol 3-phosphate (12-methyl-tridecanoyl, iso-C14) + fa1coa,Iso-C14:0 CoA Isotetradecanoyl-CoA => Coenzyme A + proton + 1,2-diisotetradecanoyl-sn-glycerol 3-phosphate (12-methyl-tridecanoyl, iso-C14)  (cytosol)
   Genes: SAG0021_RS122965

84. isotetradecanoyl-phosphatidate cytidylyltransferase, EC 2.7.7.41
   CTP + proton + 1,2-diisotetradecanoyl-sn-glycerol 3-phosphate (12-methyl-tridecanoyl, iso-C14) => CDP-1,2-diisotetradecanoylglycerol (12-methyl-tridecanoyl, iso-C14) + Diphosphate  (cytosol)
   Genes: SAG0021_RS119850 or QOR44_RS09075 [WP_000664686.1]

85. isotetradecanoyl-CDPdiacylglycerolsn-glycerol-3-phosphate 3-phosphatidyltransferase, EC 2.7.8.5
   CDP-1,2-diisotetradecanoylglycerol (12-methyl-tridecanoyl, iso-C14) + Glycerol 3-phosphate => CMP + proton + Phosphatidylglycerophosphate (12-methyltridecanoyl, iso-C14)  (cytosol)
   Genes: SAG0021_RS117785 or WP_000239225.1

86. isotetradecanoyl-Phosphatidylglycerophosphate phosphohydrolase, EC 3.1.3.27
   Water + Phosphatidylglycerophosphate (12-methyltridecanoyl, iso-C14) => Phosphatidylglycerol (12-methyltridecanoyl, iso-C14) + hydrogenphosphate  (cytosol)
   Genes: SAG0021_RS113470

87. isopentadecanoyl-glycerol-3-phosphate O-acyltransferase, EC 2.3.1.15
   Glycerol 3-phosphate + proton + fa3coa,Iso-C15:0 CoA Isopentadecanoyl-CoA => 1-isopentadecanoyl-sn-glycerol 3-phosphate (13-methyl-tetradecanoyl, iso-C15) + Coenzyme A  (cytosol)
   Genes: WP_001021322.1 or (SAG0021_RS122125 and SAG0021_RS115180)

88. isopentadecanoyl-1-acylglycerol-3-phosphate O-acyltransferase, EC 2.3.1.51
   1-isopentadecanoyl-sn-glycerol 3-phosphate (13-methyl-tetradecanoyl, iso-C15) + fa3coa,Iso-C15:0 CoA Isopentadecanoyl-CoA => Coenzyme A + proton + 1,2-diisopentadecanoyl-sn-glycerol 3-phosphate (13-methyl-tetradecanoyl, iso-C15)  (cytosol)
   Genes: SAG0021_RS122965

89. isopentadecanoyl-phosphatidate cytidylyltransferase, EC 2.7.7.41
   CTP + proton + 1,2-diisopentadecanoyl-sn-glycerol 3-phosphate (13-methyl-tetradecanoyl, iso-C15) => CDP-1,2-diisopentadecanoylglycerol (13-methyl-tetradecanoyl, iso-C15) + Diphosphate  (cytosol)
   Genes: SAG0021_RS119850 or QOR44_RS09075 [WP_000664686.1]

90. isopentadecanoyl-CDPdiacylglycerolsn-glycerol-3-phosphate 3-phosphatidyltransferase, EC 2.7.8.5
   CDP-1,2-diisopentadecanoylglycerol (13-methyl-tetradecanoyl, iso-C15) + Glycerol 3-phosphate => CMP + proton + Phosphatidylglycerophosphate (13-methyltetradecanoyl, iso-C15)  (cytosol)
   Genes: SAG0021_RS117785 or WP_000239225.1

91. isopentadecanoyl-Phosphatidylglycerophosphate phosphohydrolase, EC 3.1.3.27
   Water + Phosphatidylglycerophosphate (13-methyltetradecanoyl, iso-C15) => Phosphatidylglycerol (13-methyltetradecanoyl, iso-C15) + hydrogenphosphate  (cytosol)
   Genes: SAG0021_RS113470

92. isohexadecanoyl-glycerol-3-phosphate O-acyltransferase, EC 2.3.1.15
   Glycerol 3-phosphate + proton + fa6coa,Iso-C16:0 CoA Isohexadecanoyl-CoA => 1-isohexadecanoyl-sn-glycerol 3-phosphate (14-methyl-pentadecanoyl, iso-C16) + Coenzyme A  (cytosol)
   Genes: WP_001021322.1 or (SAG0021_RS122125 and SAG0021_RS115180)

93. isohexadecanoyl-1-acylglycerol-3-phosphate O-acyltransferase, EC 2.3.1.51
   1-isohexadecanoyl-sn-glycerol 3-phosphate (14-methyl-pentadecanoyl, iso-C16) + fa6coa,Iso-C16:0 CoA Isohexadecanoyl-CoA => Coenzyme A + proton + 1,2-diisohexadecanoyl-sn-glycerol 3-phosphate (14-methyl-pentadecanoyl, iso-C16)  (cytosol)
   Genes: SAG0021_RS122965

94. isohexadecanoyl-phosphatidate cytidylyltransferase, EC 2.7.7.41
   CTP + proton + 1,2-diisohexadecanoyl-sn-glycerol 3-phosphate (14-methyl-pentadecanoyl, iso-C16) => CDP-1,2-diisohexadecanoylglycerol (14-methyl-pentadecanoyl, iso-C16) + Diphosphate  (cytosol)
   Genes: SAG0021_RS119850 or QOR44_RS09075 [WP_000664686.1]

95. isohexadecanoyl-CDPdiacylglycerolsn-glycerol-3-phosphate 3-phosphatidyltransferase, EC 2.7.8.5
   CDP-1,2-diisohexadecanoylglycerol (14-methyl-pentadecanoyl, iso-C16) + Glycerol 3-phosphate => CMP + proton + Phosphatidylglycerophosphate (14-methylpentadecanoyl, iso-C16)  (cytosol)
   Genes: SAG0021_RS117785 or WP_000239225.1

96. isohexadecanoyl-Phosphatidylglycerophosphate phosphohydrolase, EC 3.1.3.27
   Water + Phosphatidylglycerophosphate (14-methylpentadecanoyl, iso-C16) => Phosphatidylglycerol (14-methylpentadecanoyl, iso-C16) + hydrogenphosphate  (cytosol)
   Genes: SAG0021_RS113470

97. isoheptadecanoyl-glycerol-3-phosphate O-acyltransferase, EC 2.3.1.15
   Glycerol 3-phosphate + fa11coa, Iso-C17:0 CoA Isoheptadecanoyl-CoA => 1-isoheptadecanoyl-sn-glycerol 3-phosphate (15-methyl-hexadecanoyl, iso-C17) + Coenzyme A  (cytosol)
   Genes: WP_001021322.1 or (SAG0021_RS115180 and SAG0021_RS122125)

98. isoheptadecanoyl-1-acylglycerol-3-phosphate O-acyltransferase, EC 2.3.1.51
   1-isoheptadecanoyl-sn-glycerol 3-phosphate (15-methyl-hexadecanoyl, iso-C17) + fa11coa, Iso-C17:0 CoA Isoheptadecanoyl-CoA => Coenzyme A + 1,2-diisoheptadecanoyl-sn-glycerol 3-phosphate (15-methyl-hexadecanoyl, iso-C17)  (cytosol)
   Genes: SAG0021_RS122965

99. isoheptadecanoyl-phosphatidate cytidylyltransferase, EC 2.7.7.41
   CTP + proton + 1,2-diisoheptadecanoyl-sn-glycerol 3-phosphate (15-methyl-hexadecanoyl, iso-C17) => CDP-1,2-diisoheptadecanoylglycerol (15-methyl-hexadecanoyl, iso-C17) + Diphosphate  (cytosol)
   Genes: SAG0021_RS119850 or QOR44_RS09075 [WP_000664686.1]

100. isoheptadecanoyl-CDPdiacylglycerolsn-glycerol-3-phosphate 3-phosphatidyltransferase, EC 2.7.8.5
   CDP-1,2-diisoheptadecanoylglycerol (15-methyl-hexadecanoyl, iso-C17) + Glycerol 3-phosphate => CMP + proton + Phosphatidylglycerophosphate (15-methyl-hexadecanoyl, iso-C17)  (cytosol)
   Genes: WP_000239225.1 or SAG0021_RS117785

101. isoheptadecanoyl-Phosphatidylglycerophosphate phosphohydrolase, EC 3.1.3.27
   Water + Phosphatidylglycerophosphate (15-methyl-hexadecanoyl, iso-C17) => Phosphatidylglycerol (15-methyl-hexadecanoyl, iso-C17) + hydrogenphosphate  (cytosol)
   Genes: SAG0021_RS113470

102. isoheptadecanoyl-CDPdiacylglycerol-serine O-phosphatidyltransferase, EC 2.7.8.8
   CDP-1,2-diisoheptadecanoylglycerol (15-methyl-hexadecanoyl, iso-C17) + L-serine => CMP + proton + Phosphatidylserine (15-methyl-hexadecanoyl, iso-C17)  (cytosol)

103. isoheptadecanoyl-phosphatidylserine decarboxylase, EC 4.1.1.65
   proton + Phosphatidylserine (15-methyl-hexadecanoyl, iso-C17) => Carbon dioxide + Phosphatidylethanolamine (15-methyl-hexadecanoyl, iso-C17)  (cytosol)

104. isoheptadecanoyl-phosphatidic acid phosphatase, EC 3.1.3.4
   Water + 1,2-diisoheptadecanoyl-sn-glycerol 3-phosphate (15-methyl-hexadecanoyl, iso-C17) => 1,2-Diisoheptadecanoyl-sn-glycerol + hydrogenphosphate  (cytosol)

105. isoheptadecanoyl-Diacylglycerol kinase, EC 2.7.1.107
   1,2-Diisoheptadecanoyl-sn-glycerol + ATP => ADP + proton + 1,2-diisoheptadecanoyl-sn-glycerol 3-phosphate (15-methyl-hexadecanoyl, iso-C17)  (cytosol)
   Genes: WP_000833759.1 or SAG0021_RS122760 or WP_000744288.1

106. glycerol-3-phosphate cytidylyltransferase, EC 2.7.7.39
   CTP + Glycerol 3-phosphate + proton => CDPglycerol + Diphosphate  (cytosol)

107. Glycerol-3-Phosphate Dehydrogenase (NAD), EC 1.1.1.94
   Glycerol 3-phosphate + Nicotinamide adenine dinucleotide <=> Dihydroxyacetone phosphate + proton + Nicotinamide adenine dinucleotide - reduced  (cytosol)
   Genes: SAG0021_RS121495 or SAG0021_RS121495

108. Alkaline Phosphatase, EC 3.1.3.1
   Dihydroxyacetone phosphate + Water => glycerone + hydrogenphosphate  (cytosol)
   Genes: WP_000721256.1

109. glycerol-3-phosphate dehydrogenase (NADP), EC 1.1.1.94
   Glycerol 3-phosphate + Nicotinamide adenine dinucleotide phosphate => Dihydroxyacetone phosphate + proton + Nicotinamide adenine dinucleotide phosphate - reduced  (cytosol)
   Genes: SAG0021_RS121495 or SAG0021_RS121495

110. glycerol-3-phosphate dehydrogenase (ubiquinone-8), EC 1.1.99.5
   Glycerol 3-phosphate + Ubiquinone-8 => Dihydroxyacetone phosphate + Ubiquinol-8  (cytosol)
   Genes: WP_000166109.1

111. glycerol 3 phosphate dehydrogenase FAD, EC 1.1.5.3
   Flavin adenine dinucleotide oxidized + Glycerol 3-phosphate => Dihydroxyacetone phosphate + Flavin adenine dinucleotide reduced  (cytosol)
   Genes: WP_000166109.1

112. glycerol 3 phosphate oxidase, EC 1.1.3.21
   Glycerol 3-phosphate + O2 => Dihydroxyacetone phosphate + Hydrogen peroxide  (cytosol)
   Genes: SAG0021_RS119045 or WP_000396087.1

113. apolipoprotein N acyl transferase, EC 2.3.1.-
   Acetyl-CoA + Water + 2,3,4,5-Tetrahydrodipicolinate <=> N Acetyl L 2 amino 6 oxopimelate + Coenzyme A  (cytosol)
   Genes: 1154781.3.1129.peg

114. CTP:D-fructose-6-phosphate 1-phosphotransferase
   CTP + D-Fructose 6-phosphate <=> CDP + D-Fructose 1,6-bisphosphate + proton  (cytosol)
   Genes: SAG0021_RS119460

115. diacylglycerol kinase (n-C12:0), EC 2.7.1.107
   1,2-Diacyl-sn-glycerol (didodecanoyl, n-C12:0) + ATP => ADP + proton + 1,2-didodecanoyl-sn-glycerol 3-phosphate  (cytosol)
   Genes: SAG0021_RS122760 or WP_000833759.1 or WP_000744288.1

116. diacylglycerol kinase (n-C14:0), EC 2.7.1.107
   1,2-Diacyl-sn-glycerol (ditetradecanoyl, n-C14:0) + ATP => ADP + proton + 1,2-ditetradecanoyl-sn-glycerol 3-phosphate  (cytosol)
   Genes: WP_000833759.1 or SAG0021_RS122760 or WP_000744288.1

117. diacylglycerol kinase (n-C14:1), EC 2.7.1.107
   1,2-Diacyl-sn-glycerol (ditetradec-7-enoyl, n-C14:1) + ATP => ADP + proton + 1,2-ditetradec-7-enoyl-sn-glycerol 3-phosphate  (cytosol)
   Genes: WP_000744288.1 or WP_000833759.1 or SAG0021_RS122760

118. diacylglycerol kinase (n-C16:0), EC 2.7.1.107
   1,2-Diacyl-sn-glycerol (dihexadecanoyl, n-C16:0) + ATP => ADP + proton + 1,2-dihexadecanoyl-sn-glycerol 3-phosphate  (cytosol)
   Genes: SAG0021_RS122760 or WP_000833759.1 or WP_000744288.1

119. diacylglycerol kinase (n-C16:1), EC 2.7.1.107
   1,2-Diacyl-sn-glycerol (dihexadec-9-enoyl, n-C16:1) + ATP => ADP + proton + 1,2-dihexadec-9-enoyl-sn-glycerol 3-phosphate  (cytosol)
   Genes: WP_000744288.1 or WP_000833759.1 or SAG0021_RS122760

120. diacylglycerol kinase (n-C18:1), EC 2.7.1.107
   1,2-Diacyl-sn-glycerol (dioctadec-11-enoyl, n-C18:1) + ATP => ADP + proton + 1,2-dioctadec-11-enoyl-sn-glycerol 3-phosphate  (cytosol)
   Genes: WP_000744288.1 or WP_000833759.1 or SAG0021_RS122760

121. Ethanolamine-Phosphate Cytidylyltransferase, EC 2.7.7.14
   (2-Aminoethyl)phosphonate + CTP + proton => CMP-2-aminoethylphosphonate + Diphosphate  (cytosol)
   Genes: SAG0021_RS113180

122. Glycerophosphodiester Phosphodiesterase (Glycerophosphocholine), EC 3.1.4.2, 3.1.4.46
   sn-Glycero-3-phosphocholine + Water => Choline + Glycerol 3-phosphate + proton  (cytosol)
   Genes: WP_000942622.1 or SAG0021_RS116350

123. Choline dehydrogenase (NADP)
   Choline + Nicotinamide adenine dinucleotide phosphate <=> betaine aldehyde + proton + Nicotinamide adenine dinucleotide phosphate - reduced  (cytosol)
   Genes: SAG0021_RS121970 or SAG0021_RS121965 or WP_001200715.1 or SAG0021_RS117745

124. Choline Kinase, EC 2.7.1.32
   ATP + Choline => ADP + choline phosphate(1-) + proton  (cytosol)
   Genes: WP_000659719.1 or SAG0021_RS118500

125. Glycerophosphodiester phosphodiesterase (Glycerophosphoethanolamine), EC 3.1.4.46
   sn-Glycero-3-phosphoethanolamine + Water => Ethanolamine + Glycerol 3-phosphate + proton  (cytosol)
   Genes: SAG0021_RS116350 or WP_000942622.1

126. Glycerophosphodiester phosphodiesterase (Glycerophosphoglycerol), EC 3.1.4.46
   Glycerophosphoglycerol + Water => Glycerol 3-phosphate + Glycerol + proton  (cytosol)
   Genes: WP_000942622.1 or SAG0021_RS116350

127. anteisopentadecanoyl-Diacylglycerol kinase, EC 2.7.1.107
   1,2-Dianteisopentadecanoyl-sn-glycerol + ATP => ADP + proton + 1,2-dianteisopentadecanoyl-sn-glycerol 3-phosphate (12-methyl-tetradecanoyl, anteiso-C15)  (cytosol)
   Genes: WP_000744288.1 or SAG0021_RS122760 or WP_000833759.1

128. isohexadecanoyl-Diacylglycerol kinase, EC 2.7.1.107
   1,2-Diisohexadecanoyl-sn-glycerol + ATP => ADP + proton + 1,2-diisohexadecanoyl-sn-glycerol 3-phosphate (14-methyl-pentadecanoyl, iso-C16)  (cytosol)
   Genes: WP_000744288.1 or SAG0021_RS122760 or WP_000833759.1

129. isopentadecanoyl-Diacylglycerol kinase, EC 2.7.1.107
   1,2-Diisopentadecanoyl-sn-glycerol + ATP => ADP + proton + 1,2-diisopentadecanoyl-sn-glycerol 3-phosphate (13-methyl-tetradecanoyl, iso-C15)  (cytosol)
   Genes: WP_000744288.1 or SAG0021_RS122760 or WP_000833759.1

130. isotetradecanoyl-Diacylglycerol kinase, EC 2.7.1.107
   1,2-Diisotetradecanoyl-sn-glycerol + ATP => ADP + proton + 1,2-diisotetradecanoyl-sn-glycerol 3-phosphate (12-methyl-tridecanoyl, iso-C14)  (cytosol)
   Genes: WP_000833759.1 or SAG0021_RS122760 or WP_000744288.1

131. Lysolecithin 2,3-acylmutase
   2-Acyl-Sn-Glycero-3-Phosphocholine <=> lysophosphatidylcholine  (cytosol)
   Genes: glmM [WP_000521427.1] or SAG0021_RS114425

132. CTP:N-methylethanolamine-phosphate cytidylyltransferase
   N-methylethanolaminium phosphate(1-) + CTP + proton <=> CDP-N-methylethanolamine + Diphosphate  (cytosol)
   Genes: WP_001865311.1 or SAG0021_RS112745

133. Phosphoethanolamine Cytidyltransferase, EC 2.7.7.14
   CTP + O-phosphonatoethanaminium(1-) + proton => CDP-ethanolamine(1-) + Diphosphate  (cytosol)
   Genes: SAG0021_RS113180

134. Alkyl Acylglycerol Phosphoethanolamine Transferase
   1-alkyl 2-acylglycerol + CDP-ethanolamine(1-) + proton => 1-alkyl 2-acylglycerol 3-phosphoethanolamine + CMP + Water  (cytosol)
   Genes: WP_000480022.1 or SAG0021_RS118980

Genes: WP_001044784.1, SAG0021_RS115120, SAG0021_RS122965, WP_000480022.1, SAG0021_RS118980, WP_000721256.1, 1154781.3.1129.peg, SAG0021_RS121970, SAG0021_RS121965, WP_001200715.1, SAG0021_RS117745, WP_000659719.1, SAG0021_RS118500, SAG0021_RS115020, SAG0021_RS119460, SAG0021_RS122760, WP_000833759.1, WP_000744288.1, QOR44_RS09075, SAG0021_RS119850, SAG0021_RS113180, WP_001021322.1, SAG0021_RS115180, SAG0021_RS122125, SAG0021_RS121495, WP_000166109.1, SAG0021_RS119045, WP_000396087.1, SAG0021_RS123300, QOR44_RS09470, SAG0021_RS121430, QOR44_RS01865, SAG0021_RS119050, glpK, WP_000942622.1, SAG0021_RS116350, glmM, SAG0021_RS114425, WP_001865311.1, SAG0021_RS112745, SAG0021_RS113470, WP_000239225.1, SAG0021_RS117785

Subsystem: Glycerophospholipid metabolism